One subsystem of filtered-Reactions.tbl (DriesClose/Validation-PaRMMoSaHN), a genome-scale metabolic model of an organism or community that the file does not name: 12 reactions and 5 genes.

reaction | equation | compartment | EC | gene rule | PMID
Acetyl-CoA carbon-dioxide ligase | Acetyl-CoA + carboxybiotin -> Malonyl-CoA + BIOT | cytosol | 2.1.3.15 | HFBJIN_05850 | -
Malonyl-CoA:[acyl-carrier-protein] S-malonyltransferase | Malonyl-CoA + ACP -> CoA + Malonyl-acyl-carrierprotein- | cytosol | 2.3.1.39 | HFBJIN_05820 | -
Octanoyl-[acyl-carrier protein]:malonyl-[acyl-carrier-protein] C-acyltransferase (decarboxylating) | H+ + Octanoyl-ACP + Malonyl-acyl-carrierprotein- -> CO2 + 3-oxodecanoyl-acp + ACP | cytosol | 2.3.1.179, 2.3.1.41 | HFBJIN_05810 or HFBJIN_05820 or HFBJIN_05830 or HFBJIN_20365 | -
acetyl-CoA:[acyl-carrier-protein] S-acetyltransferase | Acetyl-CoA + ACP <-> CoA + Acetyl-ACP | cytosol | 2.3.1.180 | HFBJIN_05810 or HFBJIN_05820 | -
Acyl-[acyl-carrier-protein]:malonyl-[acyl-carrier-protein] C-acyltransferase (decarboxylating) | H+ + Malonyl-acyl-carrierprotein- + Acetyl-ACP -> CO2 + Acetoacetyl-ACP + ACP | cytosol | 2.3.1.179, 2.3.1.41 | HFBJIN_05810 or HFBJIN_05820 or HFBJIN_05830 or HFBJIN_20365 | -
Tetradecanoyl-[acyl-carrier protein]:malonyl-[acyl-carrier-protein] C-acyltransferase (decarboxylating) | H+ + Myristoyl-ACP + Malonyl-acyl-carrierprotein- -> CO2 + 3-oxohexadecanoyl-acp + ACP | cytosol | 2.3.1.179, 2.3.1.41 | HFBJIN_05810 or HFBJIN_05820 or HFBJIN_05830 or HFBJIN_20365 | -
dodecanoyl-[acyl-carrier-protein]:malonyl-[acyl-carrier-protein] C-acyltransferase (decarboxylating) | H+ + Dodecanoyl-ACP + Malonyl-acyl-carrierprotein- -> CO2 + 3-oxotetradecanoyl-acp + ACP | cytosol | 2.3.1.179, 2.3.1.41 | HFBJIN_05810 or HFBJIN_05820 or HFBJIN_05830 or HFBJIN_20365 | -
butyryl-[acyl-carrier protein]:malonyl-[acyl-carrier-protein] C-acyltransferase (decarboxylating) | H+ + Butyryl-ACP + Malonyl-acyl-carrierprotein- -> CO2 + 3-Oxohexanoyl-[acp] + ACP | cytosol | 2.3.1.179, 2.3.1.41 | HFBJIN_05810 or HFBJIN_05820 or HFBJIN_05830 or HFBJIN_20365 | -
Decanoyl-[acyl-carrier protein]:malonyl-[acyl-carrier-protein] C-acyltransferase (decarboxylating) | H+ + Decanoyl-ACP + Malonyl-acyl-carrierprotein- -> CO2 + 3-oxododecanoyl-acp + ACP | cytosol | 2.3.1.179, 2.3.1.41 | HFBJIN_05810 or HFBJIN_05820 or HFBJIN_05830 or HFBJIN_20365 | -
hexanoyl-[acyl-carrier protein]:malonyl-[acyl-carrier-protein] C-acyltransferase (decarboxylating) | H+ + Hexanoyl-ACP + Malonyl-acyl-carrierprotein- -> CO2 + 3-oxooctanoyl-acp + ACP | cytosol | 2.3.1.179, 2.3.1.41 | HFBJIN_05810 or HFBJIN_05820 or HFBJIN_05830 or HFBJIN_20365 | -
beta-ketoacyl-ACP synthase (2) | H+ + Acetyl-CoA + Malonyl-acyl-carrierprotein- -> CO2 + CoA + Acetoacetyl-ACP | cytosol | 2.3.1.180 | HFBJIN_05810 | -
Acetyl-CoA:carbon-dioxide ligase (ADP-forming) | Acetyl-CoA + Carboxybiotin-carboxyl-carrier protein -> Malonyl-CoA + Holo-[carboxylase] | cytosol | 2.1.3.15 | HFBJIN_05850 | -

Subsystem: fatty acid biosynthesis initiation I